RU47_model (JuanJ092/RU47-modelos): Other Amino Acid Metabolism
Organism: an organism or community that the file does not name
5 reactions and 8 genes.
The model file names no subsystems; reactions are grouped by the subsystem or pathway that their identifiers have in BiGG, VMH, KEGG or MetaCyc, so a group may be only a fragment of its pathway.

- 4 Acetamidobutanoate + H2O → 4-Aminobutanoate + Acetate in the cytosol. 4 acetamidobutyrate deacetylase (EC 3.5.1.63), no gene assigned.
- Acetamide + H2O → Acetate + Ammonium in the cytosol. Amidase (EC 3.5.1.4), encoded by WP_090453243.1 or WP_090453304.1 or WP_090454909.1 or WP_090457673.1.
- Choline + NAD+ → Betaine aldehyde + H+ + NADH in the cytosol. Choline dehydrogenase (EC 1.1.1.1), encoded by WP_057713081.1 or WP_090451859.1 or WP_090457955.1.
- L-Alanine + Reduced glutathione → Cys Gly + 5 L Glutamyl L alanine in the cytosol. G glutamyltransferase (EC 2.3.2.2), encoded by WP_090456584.1.
- H+ + Ammonium hydroxide ⇌ H2O + Ammonium in the cytosol. NH4OH dissociation, no gene assigned.